One subsystem of Rhodosporidium toruloides-GEM_v1.3.0 (SysBioChalmers/MESBcourse), a genome-scale metabolic model of Rhodotorula toruloides NP11: 46 reactions and 18 genes.
The model file names no subsystems; reactions are grouped by the subsystem or pathway that their identifiers have in BiGG, VMH, KEGG or MetaCyc, so a group may be only a fragment of its pathway.

reaction | equation | compartment | EC | gene rule | PMID
2-deoxy-D-arabino-heptulosonate 7-phosphate synthetase | D-erythrose 4-phosphate + H2O + phosphoenolpyruvate => 7-phospho-2-dehydro-3-deoxy-D-arabino-heptonic acid + phosphate | mitochondrion | 2.5.1.54 | RHTO_02272 | -
2-deoxy-D-arabino-heptulosonate 7-phosphate synthetase | D-erythrose 4-phosphate + H2O + phosphoenolpyruvate => 7-phospho-2-dehydro-3-deoxy-D-arabino-heptonic acid + phosphate | mitochondrion | 2.5.1.54 | RHTO_03757 | -
3-deoxy-D-arabino-heptulosonate 7-phosphate synthetase | D-erythrose 4-phosphate + H2O + phosphoenolpyruvate => 7-phospho-2-dehydro-3-deoxy-D-arabino-heptonic acid + phosphate | cytoplasm | 2.5.1.54 | RHTO_02272 | -
3-dehydroquinate synthase | 7-phospho-2-dehydro-3-deoxy-D-arabino-heptonic acid => 3-dehydroquinate + phosphate | cytoplasm | 1.1.1.25, 2.5.1.19, 2.7.1.71, 4.2.1.10, 4.2.3.4 | RHTO_01057 | -
3-dehydroquinate dehydratase | 3-dehydroquinate => 3-dehydroshikimate + H2O | cytoplasm | 1.1.1.25, 2.5.1.19, 2.7.1.71, 4.2.1.10, 4.2.3.4 | RHTO_01057 | -
shikimate dehydrogenase | 3-dehydroshikimate + H+ + NADPH => NADP(+) + shikimate | cytoplasm | 1.1.1.25, 2.5.1.19, 2.7.1.71, 4.2.1.10, 4.2.3.4 | RHTO_01057 | -
prephenate dehydrogenase (NADP) | NADP(+) + prephenate => 3-(4-hydroxyphenyl)pyruvate + carbon dioxide + NADPH | cytoplasm | 1.3.1.13 | RHTO_05944 | -
tyrosine transaminase | 3-(4-hydroxyphenyl)pyruvate + L-glutamate => 2-oxoglutarate + L-tyrosine | cytoplasm | 2.6.1.39, 2.6.1.57 | RHTO_00143 | -
2-aminoadipate transaminase (reversible) | 2-oxoglutarate + L-2-aminoadipate => 2-oxoadipic acid + L-glutamate | cytoplasm | 2.6.1.39, 2.6.1.57, 2.6.1.7 | RHTO_07353 | -
2-aminoadipate transaminase | 2-oxoadipic acid + L-glutamate => 2-oxoglutarate + L-2-aminoadipate | cytoplasm | 2.6.1.39, 2.6.1.57, 2.6.1.7 | RHTO_07353 | -
aspartate transaminase | 2-oxoglutarate + L-aspartate => L-glutamate + oxaloacetate | cytoplasm | 2.6.1.1 | RHTO_00425 | -
aspartate transaminase (reversible) | L-glutamate + oxaloacetate => 2-oxoglutarate + L-aspartate | cytoplasm | 2.6.1.1 | RHTO_00425 | -
L-erythro-4-hydroxyglutamate:2-oxoglutarate aminotransferase | 2-oxoglutarate + erythro-4-hydroxy-L-glutamic acid => 4-hydroxy-2-oxoglutarate + L-glutamate | cytoplasm | 2.6.1.1 | RHTO_00425 | -
histidinol-phosphate transaminase | 3-(imidazol-4-yl)-2-oxopropyl dihydrogen phosphate + L-glutamate => 2-oxoglutarate + L-histidinol phosphate | cytoplasm | 2.6.1.9 | RHTO_06254 | -
phenylalanine transaminase | 2-oxoglutarate + L-phenylalanine => keto-phenylpyruvate + L-glutamate | cytoplasm | 2.6.1.39, 2.6.1.57 | RHTO_00143 | -
phenylalanine transaminase (reversible) | keto-phenylpyruvate + L-glutamate => 2-oxoglutarate + L-phenylalanine | cytoplasm | 2.6.1.39, 2.6.1.57 | RHTO_00143 | -
phenylalanine transaminase | 2-oxoglutarate + L-phenylalanine => keto-phenylpyruvate + L-glutamate | cytoplasm | 2.6.1.39, 2.6.1.57 | RHTO_07034 | -
phenylalanine transaminase (reversible) | keto-phenylpyruvate + L-glutamate => 2-oxoglutarate + L-phenylalanine | cytoplasm | 2.6.1.39, 2.6.1.57 | RHTO_07034 | -
tryptophan transaminase | 2-oxoglutarate + L-tryptophan => indole-3-pyruvate + L-glutamate | cytoplasm | 2.6.1.39, 2.6.1.57 | RHTO_00143 | -
tyrosine transaminase | 3-(4-hydroxyphenyl)pyruvate + L-glutamate => 2-oxoglutarate + L-tyrosine | cytoplasm | 2.6.1.39, 2.6.1.57 | RHTO_07034 | -
tryptophan transaminase | 2-oxoglutarate + L-tryptophan => indole-3-pyruvate + L-glutamate | cytoplasm | 2.6.1.39, 2.6.1.57 | RHTO_07034 | -
tyrosine transaminase (reversible) | 2-oxoglutarate + L-tyrosine => 3-(4-hydroxyphenyl)pyruvate + L-glutamate | cytoplasm | 2.6.1.39, 2.6.1.57 | RHTO_00143 | -
tyrosine transaminase | 3-(4-hydroxyphenyl)pyruvate + L-alanine => L-tyrosine + pyruvate | cytoplasm | 2.6.1.57, 2.6.1.7 | RHTO_07034 | -
tyrosine transaminase (reversible) | 2-oxoglutarate + L-tyrosine => 3-(4-hydroxyphenyl)pyruvate + L-glutamate | cytoplasm | 2.6.1.39, 2.6.1.57 | RHTO_07034 | -
tyrosine transaminase (reversible) | L-tyrosine + pyruvate => 3-(4-hydroxyphenyl)pyruvate + L-alanine | cytoplasm | 2.6.1.57, 2.6.1.7 | RHTO_07034 | -
phenylalanine transaminase (reversible) | keto-phenylpyruvate + L-alanine => L-phenylalanine + pyruvate | cytoplasm | 2.6.1.57, 2.6.1.7 | RHTO_07034 | -
phenylalanine transaminase | L-phenylalanine + pyruvate => keto-phenylpyruvate + L-alanine | cytoplasm | 2.6.1.57, 2.6.1.7 | RHTO_07034 | -
tryptophan transaminase | keto-phenylpyruvate + L-tryptophan => indole-3-pyruvate + L-phenylalanine | cytoplasm | 2.6.1.57, 2.6.1.7 | RHTO_07034 | -
shikimate kinase | ATP + shikimate => 3-phosphoshikimic acid + ADP + H+ | cytoplasm | 1.1.1.25, 2.5.1.19, 2.7.1.71, 4.2.1.10, 4.2.3.4 | RHTO_01057 | -
3-phosphoshikimate 1-carboxyvinyltransferase | 3-phosphoshikimic acid + phosphoenolpyruvate => 5-O-(1-carboxyvinyl)-3-phosphoshikimic acid + phosphate | cytoplasm | 1.1.1.25, 2.5.1.19, 2.7.1.71, 4.2.1.10, 4.2.3.4 | RHTO_01057 | -
chorismate synthase | 5-O-(1-carboxyvinyl)-3-phosphoshikimic acid => chorismate + phosphate | cytoplasm | 4.2.3.5 | RHTO_05784 | -
anthranilate synthase | chorismate + L-glutamine => anthranilate + H+ + L-glutamate + pyruvate | cytoplasm | 4.1.3.27 | RHTO_02730 and RHTO_02564 | -
anthranilate phosphoribosyltransferase | anthranilate + PRPP => diphosphate + N-(5-phospho-beta-D-ribosyl)anthranilate | cytoplasm | 2.4.2.18 | RHTO_07763 | -
phosphoribosylanthranilate isomerase | N-(5-phospho-beta-D-ribosyl)anthranilate => 1-(2-carboxyphenylamino)-1-deoxy-D-ribulose 5-phosphate | cytoplasm | 5.3.1.24 | RHTO_02564 | -
indole-3-glycerol-phosphate synthase | 1-(2-carboxyphenylamino)-1-deoxy-D-ribulose 5-phosphate + H+ => 1-C-(indol-3-yl)glycerol 3-phosphate + carbon dioxide + H2O | cytoplasm | 4.1.1.48, 4.1.3.27 | RHTO_02564 | -
tryptophan synthase (indoleglycerol phosphate) | 1-C-(indol-3-yl)glycerol 3-phosphate + L-serine => glyceraldehyde 3-phosphate + H2O + L-tryptophan | cytoplasm | 4.2.1.20 | RHTO_04213 | -
tryptophan synthase (indoleglycerol phosphate) | 1-C-(indol-3-yl)glycerol 3-phosphate + L-serine => glyceraldehyde 3-phosphate + H2O + L-tryptophan | cytoplasm | 4.2.1.20 | RHTO_04214 | -
chorismate mutase | chorismate => prephenate | cytoplasm | 5.4.99.5 | RHTO_03895 | -
prephenate dehydratase | H+ + prephenate => carbon dioxide + H2O + keto-phenylpyruvate | cytoplasm | 4.2.1.51 | RHTO_03474 | -
3-deoxy-D-arabino-heptulosonate 7-phosphate synthetase | D-erythrose 4-phosphate + H2O + phosphoenolpyruvate => 7-phospho-2-dehydro-3-deoxy-D-arabino-heptonic acid + phosphate | cytoplasm | 2.5.1.54 | RHTO_03757 | -
aspartate transaminase | L-glutamate + oxaloacetate => 2-oxoglutarate + L-aspartate | mitochondrion | 2.6.1.1 | RHTO_01027 | -
L-erythro-4-hydroxyglutamate:2-oxoglutarate aminotransferase | 2-oxoglutarate + erythro-4-hydroxy-L-glutamic acid => 4-hydroxy-2-oxoglutarate + L-glutamate | mitochondrion | 2.6.1.1 | RHTO_01027 | -
aspartate transaminase | 2-oxoglutarate + L-aspartate => L-glutamate + oxaloacetate | peroxisome | 2.6.1.1 | RHTO_00425 | -
aspartate transaminase (reversible) | L-glutamate + oxaloacetate => 2-oxoglutarate + L-aspartate | peroxisome | 2.6.1.1 | RHTO_00425 | -
L-erythro-4-hydroxyglutamate:2-oxoglutarate aminotransferase | 2-oxoglutarate + erythro-4-hydroxy-L-glutamic acid => 4-hydroxy-2-oxoglutarate + L-glutamate | peroxisome | 2.6.1.1 | RHTO_00425 | -
tyrosine transaminase | 3-(4-hydroxyphenyl)pyruvate + L-glutamate => 2-oxoglutarate + L-tyrosine | peroxisome | 2.6.1.1 | RHTO_00425 | -

Subsystem: Phenylalanine, tyrosine and tryptophan biosynthesis